Pathway: Biosynthesis of various plant secondary metabolites - Limnohabitans sp. INBF002
KEGG pathway limi00999
Organism: Limnohabitans sp. INBF002 (Prokaryotes > Bacteria > Betaproteobacteria > Limnohabitans)
The steps and any description are KEGG's general ones. This genome's genes are matched to them by orthology.
Only part of this genome's gene assignments is listed here.
Class: Metabolism > Biosynthesis of other secondary metabolites

## Reactions
- L-Methionine => S-Adenosyl-L-methionine. Orthophosphate + Diphosphate + S-Adenosyl-L-methionine <=> ATP + L-Methionine + H2O (R00177, EC 2.5.1.6). Catalysed by S-adenosylmethionine synthetase: metK (LINBF2_22630).
- 3-Dehydroshikimate => 3,5-Dehydroshikimate. 3-Dehydroshikimate + NADP+ <=> 3,5-Dehydroshikimate + NADPH + H+ (R12885, EC 1.1.1.25). Catalysed by shikimate dehydrogenase: aroE_1 (LINBF2_10370), aroE_2 (LINBF2_16630).
